v4.1.2 (Halion1/dFBA-Y.lipo): Porphyrin and chlorophyll metabolism
Organism: Yarrowia lipolytica
14 reactions and 13 genes.

- H+ + L-glycine + succinyl-CoA → 5-aminolevulinate + carbon dioxide + coenzyme A in the mitochondrion. 5-aminolevulinate synthase (EC 2.3.1.37), encoded by YALI0C06083g. KEGG R00830. Reaction included due to orthology and bidirectional BLAST with S. cerevisiae gene, added by getModelFromHomology
- ATP + L-glutamate + tRNA(Glu) → AMP + diphosphate + Glu-tRNA(Glu) in the cytoplasm. glutamyl-tRNA synthetase (EC 6.1.1.17), encoded by YALI0E28468g. KEGG R05578. Reaction included due to orthology and bidirectional BLAST with S. cerevisiae gene, added by getModelFromHomology
- ATP + L-glutamate + tRNA(Glu), mitchondrial → AMP + diphosphate + Glu-tRNA(Glu) in the mitochondrion. glutamyl-tRNA synthetase (EC 6.1.1.17), encoded by YALI0E17919g. PMID 7607232. KEGG R05578. Reaction included due to orthology and bidirectional BLAST with S. cerevisiae gene, added by getModelFromHomology
- 2 5-aminolevulinate → H+ + 2 H2O + porphobilinogen in the cytoplasm. porphobilinogen synthase (EC 4.2.1.24), encoded by YALI0F20790g. KEGG R00036. Reaction included due to orthology and bidirectional BLAST with S. cerevisiae gene, added by getModelFromHomology
- H2O + 4 porphobilinogen → 4 ammonium + preuroporphyrinogen in the cytoplasm. hydroxymethylbilane synthase (EC 2.5.1.61), encoded by YALI0F26609g. Reaction included due to orthology and bidirectional BLAST with S. cerevisiae gene, added by getModelFromHomology
- preuroporphyrinogen → H2O + uroporphyrinogen III in the cytoplasm. uroporphyrinogen-III synthase (EC 4.2.1.75), encoded by YALI0F09449g. KEGG R03165. Reaction included due to orthology with S. cerevisiae gene, added by getModelFromHomology
- 4 H+ + uroporphyrinogen III → 4 carbon dioxide + coproporphyrinogen III in the cytoplasm. uroporphyrinogen decarboxylase (uroporphyrinogen III) (EC 4.1.1.37), encoded by YALI0C01716g. KEGG R03197. Reaction included due to orthology and bidirectional BLAST with S. cerevisiae gene, added by getModelFromHomology
- coproporphyrinogen III + 2 H+ + oxygen → 2 carbon dioxide + 2 H2O + protoporphyrinogen in the cytoplasm. coproporphyrinogen oxidase (O2 required) (EC 1.3.3.3), encoded by YALI0E29975g. KEGG R03220. Reaction included due to orthology and bidirectional BLAST with S. cerevisiae gene, added by getModelFromHomology
- 2 S-adenosyl-L-methionine + uroporphyrinogen III → H+ + precorrin-2 + 2 S-adenosyl-L-homocysteine in the cytoplasm. uroporphyrinogen methyltransferase (EC 2.1.1.107), encoded by YALI0A01133g. KEGG R03194. Reaction included due to orthology and bidirectional BLAST with S. cerevisiae gene, added by getModelFromHomology
- NAD + precorrin-2 → H+ + NADH + sirohydrochlorin in the cytoplasm. sirohydrochlorin dehydrogenase (EC 1.3.1.76, 4.99.1.4), encoded by YALI0E11385g. PMID 11980703. Reaction included due to orthology with S. cerevisiae gene, added by getModelFromHomology
- iron + sirohydrochlorin → 3 H+ + siroheme in the cytoplasm. sirohydrochlorin ferrochetalase (EC 1.3.1.76, 4.99.1.4), encoded by YALI0E11385g. PMID 11980703. KEGG R02864. Reaction included due to orthology with S. cerevisiae gene, added by getModelFromHomology
- 3 oxygen + 2 protoporphyrinogen → 6 H2O + 2 protoporphyrin in the mitochondrion. protoporphyrinogen oxidase (EC 1.3.3.4), encoded by YALI0D23331g. KEGG R03222. Reaction included due to orthology with S. cerevisiae gene, added by getModelFromHomology
- iron + protoporphyrin → ferroheme b + 2 H+ in the mitochondrion. ferrochelatase (EC 4.99.1.1), encoded by YALI0F19470g. KEGG R00310. Reaction included due to orthology and bidirectional BLAST with S. cerevisiae gene, added by getModelFromHomology
- farnesyl diphosphate + ferroheme b + H2O → diphosphate + heme o in the mitochondrion. Heme O synthase (EC 2.5.1.-), encoded by YALI0F23727g. PMID 11788607. KEGG R07411. Reaction included due to orthology and bidirectional BLAST with S. cerevisiae gene, added by getModelFromHomology

Genes: YALI0C06083g, YALI0E29975g, YALI0F19470g, YALI0E28468g, YALI0E17919g, YALI0F23727g, YALI0F26609g, YALI0F20790g, YALI0D23331g, YALI0E11385g, YALI0C01716g, YALI0A01133g, YALI0F09449g